One subsystem of AGORA 1.03 Clostridium hathewayi DSM 13479, a genome-scale metabolic model of Clostridium hathewayi DSM 13479: 4 reactions and 4 genes.

- Adenine + 5-Phospho-alpha-D-ribose 1-diphosphate => AMP + Diphosphate in the cytosol. Adenine Phosphoribosyltransferase (EC 2.4.2.7, 2.4.2.8), encoded by g.26553.CDS.994 or g.26553.CDS.2708.
- Guanine + 5-Phospho-alpha-D-ribose 1-diphosphate => GMP + Diphosphate in the cytosol. Guanine Phosphoribosyltransferase (EC 2.4.2.22, 2.4.2.7, 2.4.2.8), encoded by g.26553.CDS.417.
- Hypoxanthine + 5-Phospho-alpha-D-ribose 1-diphosphate => IMP + Diphosphate in the cytosol. Hypoxanthine Phosphoribosyltransferase (Hypoxanthine) (EC 2.4.2.8), encoded by g.26553.CDS.417.
- 5-Phospho-alpha-D-ribose 1-diphosphate + uracil => Diphosphate + UMP in the cytosol. uracil phosphoribosyltransferase (EC 2.4.2.9), encoded by unknown gene and g.26553.CDS.4976.

Subsystem: Nucleotide salvage pathway